AGORA 1.03 Cetobacterium somerae ATCC BAA-47401: Reactions with no subsystem
Organism: Cetobacterium somerae ATCC BAA-47401
10 reactions and 14 genes.

1. ATP synthase (four protons for one ATP)
   ADP [cytosol] + 4 H+ [extracellular space] + phosphate [cytosol] → ATP [cytosol] + H2O [cytosol] + 3 H+ [cytosol]
   Genes: g.209858.CDS.1053 and unknown gene and g.209858.CDS.1627 and g.209858.CDS.1004 and g.209858.CDS.1895 and g.209858.CDS.1400 and g.209858.CDS.1266 and g.209858.CDS.1482 and g.209858.CDS.1642

2. NADH dehydrogenase (menaquinone-8 & 0 protons)
   H+ + Menaquinone 8 + NADH → Menaquinol 8 + NAD+  (cytosol)
   Genes: g.209858.CDS.427

3. NADH dehydrogenase (ubiquinone-8 )
   H+ + NADH + Ubiquinone-8 → NAD+ + Ubiquinol-8  (cytosol)
   Genes: g.209858.CDS.427

4. NADH dehydrogenase (ubiquinone-8 & 3.5 protons), EC 1.6.5.3
   4.5 H+ [cytosol] + NADH [cytosol] + Ubiquinone-8 [cytosol] → 3.5 H+ [extracellular space] + NAD+ [cytosol] + Ubiquinol-8 [cytosol]
   Genes: g.209858.CDS.1614

5. NADH dehydrogenase (menaquinone-8 & 2 protons), EC 1.6.5.3
   3 H+ [cytosol] + Menaquinone 8 [cytosol] + NADH [cytosol] → 2 H+ [extracellular space] + Menaquinol 8 [cytosol] + NAD+ [cytosol]
   Genes: g.209858.CDS.1614

6. NADH dehydrogenase (demethylmenaquinone-8 & 2.8 protons), EC 1.6.5.3
   2-Demethylmenaquinone 8 [cytosol] + 3.8 H+ [cytosol] + NADH [cytosol] → 2-Demethylmenaquinol 8 [cytosol] + 2.8 H+ [extracellular space] + NAD+ [cytosol]
   Genes: g.209858.CDS.1614

7. NADH dehydrogenase (demethylmenaquinone-8 & 0 protons)
   2-Demethylmenaquinone 8 + H+ + NADH → 2-Demethylmenaquinol 8 + NAD+  (cytosol)
   Genes: g.209858.CDS.427

8. nitrite Reductase (NADH), EC 1.7.1.15, 1.7.1.4
   5 H+ + 3 NADH + Nitrite → 2 H2O + 3 NAD+ + Ammonium  (cytosol)
   Genes: g.209858.CDS.1876 or g.209858.CDS.1981 or unknown genes and (g.209858.CDS.1505 or g.209858.CDS.824))

9. Nitrite reductase (NADP), EC 1.7.1.4
   5 H+ + 3 NADPH + Nitrite → 2 H2O + 3 NADP+ + Ammonium  (cytosol)
   Genes: g.209858.CDS.1876 or g.209858.CDS.1981

10. biomass240
   0.0030965 10-Formyltetrahydrofolate + 0.0030965 2-Demethylmenaquinone 8 + 0.0030965 5-Methyltetrahydrofolate + 0.0030965 acyl carrier protein + 0.025011 Peptidoglycan polymer (n subunits) + 0.0030965 Adenosylcobalamin + 0.42793 L-alanine + 0.0030965 S-Adenosyl-L-methionine + 0.2467 L-argininium(1+) + 0.20083 L-asparagine + 0.20083 L-aspartate(1-) + 40.1102 ATP + 0.0030965 calcium(2+) + 0.0030965 Chloride + 0.010648 cardiolipin (tetraoctadecanoyl, n-C18:0) + 0.010648 cardiolipin (14-methyl-hexadecanoyl, anteiso-C17) + 0.010648 cardiolipin (15-methyl-hexadecanoyl, iso-C17) + 0.0030965 CoA + 0.0030965 Co2+ + 0.025011 core oligosaccharide lipid A + 0.084104 CTP + 0.0030965 Cu2+ + 0.076146 L-cysteine + 0.022888 dATP + 0.00916 dCTP + 0.00916 dGTP + DNA replication + 0.022888 dTTP + 0.0030965 FAD + 0.0030965 Fe2+ + 0.0030965 Fe3+ + 0.21909 L-glutamine + 0.21909 L-glutamate(1-) + 0.50987 Glycine + 0.0030965 Reduced glutathione + 0.13541 GTP + 35.5403 H2O + 0.079264 L-histidine + 0.2418 L-isoleucine + 0.0030965 potassium + 0.37539 L-leucine + 0.28544 L-lysinium(1+) + 0.1278 L-methionine + 0.0030965 magnesium + 0.0030965 Mn2+ + 0.0030965 Menaquinone 8 + 0.0030965 NAD+ + 0.0030965 NADP+ + 0.010648 phosphatidylethanolamine (dioctadecanoyl, n-C18:0) + 0.010648 Phosphatidylethanolamine (14-methyl-hexadecanoyl, anteiso-C17) + 0.010648 Phosphatidylethanolamine (15-methyl-hexadecanoyl, iso-C17) + 0.010648 Phosphatidylglycerol (dioctadecanoyl, n-C18:0) + 0.010648 Phosphatidylglycerol (14-methyl-hexadecanoyl, anteiso-C17) + 0.010648 Phosphatidylglycerol (15-methyl-hexadecanoyl, iso-C17) + 0.15452 L-phenylalanine + 0.0030965 Protoheme + 0.18435 L-proline + Protein biosynthesis + 0.0030965 Putrescine + 0.0030965 Pyridoxal 5-phosphate + 0.0030965 Ubiquinone-8 + 0.0030965 Riboflavin + RNA transcription + 0.17946 L-serine + 0.0030965 Siroheme + 0.0030965 sulfate + 0.0030965 Spermidine + 0.0030965 5,6,7,8-Tetrahydrofolate + 0.0030965 Thiamine diphosphate + 0.21107 L-threonine + 0.047202 L-tryptophan + 0.12068 L-tyrosine + 0.025011 Undecaprenyl diphosphate + 0.090832 UTP + 0.35223 L-valine + 0.0030965 Zinc → 0.025011 Peptidoglycan polymer (n-1 subunits) + 40 ADP + 0.0030965 apoprotein + Produced biomass + 0.0030965 Cobinamide + 0.0030965 5,6-Dimethylbenzimidazole + 40 H+ + 39.9969 phosphate + 0.48461 Diphosphate  (cytosol)